A KEGG organism pathway
Organism: Enterobacter sp. N18-03635 (Prokaryotes > Bacteria > Enterobacteria > Enterobacter) (part 4 of 10)
Genes are placed on KEGG's reference pathway by orthology. The organism may not use every step.

Reaction sequence 28
7) Pyridoxine phosphate <=> Pyridoxal phosphate. Pyridoxine phosphate + Oxygen <=> Hydrogen peroxide + Pyridoxal phosphate (R00278, EC 1.4.3.5). Catalysed by pyridoxamine 5'-phosphate oxidase: pdxH (ELK40_09955).

Reaction sequence 29
1) D-Fructose 6-phosphate <=> D-Glucosamine 6-phosphate. L-Glutamine + D-Fructose 6-phosphate <=> L-Glutamate + D-Glucosamine 6-phosphate (R00768, EC 2.6.1.16). Catalysed by glutamine---fructose-6-phosphate transaminase (isomerizing): glmS (ELK40_22565).
2) D-Glucosamine 6-phosphate <=> alpha-D-Glucosamine 1-phosphate. alpha-D-Glucosamine 1-phosphate <=> D-Glucosamine 6-phosphate (R02060, EC 5.4.2.10). Catalysed by phosphoglucosamine mutase: ELK40_20005.
3) alpha-D-Glucosamine 1-phosphate <=> N-Acetyl-alpha-D-glucosamine 1-phosphate. Acetyl-CoA + alpha-D-Glucosamine 1-phosphate <=> CoA + N-Acetyl-alpha-D-glucosamine 1-phosphate (R05332, EC 2.3.1.157). Catalysed by bifunctional UDP-N-acetylglucosamine pyrophosphorylase / glucosamine-1-phosphate N-acetyltransferase: glmU (ELK40_22560).
4) N-Acetyl-alpha-D-glucosamine 1-phosphate <=> UDP-N-acetyl-alpha-D-glucosamine. UTP + N-Acetyl-alpha-D-glucosamine 1-phosphate <=> Diphosphate + UDP-N-acetyl-alpha-D-glucosamine (R00416, EC 2.7.7.23). Catalysed by bifunctional UDP-N-acetylglucosamine pyrophosphorylase / glucosamine-1-phosphate N-acetyltransferase: glmU.
5) UDP-N-acetyl-alpha-D-glucosamine <=> UDP-N-acetyl-3-(1-carboxyvinyl)-D-glucosamine. Phosphoenolpyruvate + UDP-N-acetyl-alpha-D-glucosamine <=> UDP-N-acetyl-3-(1-carboxyvinyl)-D-glucosamine + Orthophosphate (R00660, EC 2.5.1.7). Catalysed by UDP-N-acetylglucosamine 1-carboxyvinyltransferase: murA (ELK40_20080).
6) UDP-N-acetyl-3-(1-carboxyvinyl)-D-glucosamine <=> UDP-N-acetylmuramate. UDP-N-acetylmuramate + NAD+ <=> UDP-N-acetyl-3-(1-carboxyvinyl)-D-glucosamine + NADH + H+ (R03191, EC 1.3.1.98). Catalysed by UDP-N-acetylmuramate dehydrogenase: ELK40_21525. Alternatively: UDP-N-acetylmuramate + NADP+ <=> UDP-N-acetyl-3-(1-carboxyvinyl)-D-glucosamine + NADPH + H+ (R03192, EC 1.3.1.98). Catalysed by UDP-N-acetylmuramate dehydrogenase: ELK40_21525.

Reaction sequence 30
1) Chorismate <=> Anthranilate. Chorismate + Ammonia <=> Anthranilate + Pyruvate + H2O (R00985, EC 4.1.3.27). Catalysed by anthranilate synthase component I: ELK40_13015; anthranilate synthase/phosphoribosyltransferase: trpD (ELK40_13020). Alternatively: Chorismate + L-Glutamine <=> Anthranilate + Pyruvate + L-Glutamate (R00986, EC 4.1.3.27). Catalysed by anthranilate synthase component I: ELK40_13015; anthranilate synthase/phosphoribosyltransferase: trpD.
2) Anthranilate <=> N-(5-Phospho-D-ribosyl)anthranilate. N-(5-Phospho-D-ribosyl)anthranilate + Diphosphate <=> Anthranilate + 5-Phospho-alpha-D-ribose 1-diphosphate (R01073, EC 2.4.2.18). Catalysed by anthranilate synthase/phosphoribosyltransferase: trpD.
3) N-(5-Phospho-D-ribosyl)anthranilate <=> 1-(2-Carboxyphenylamino)-1-deoxy-D-ribulose 5-phosphate (R03509, EC 5.3.1.24). Catalysed by indole-3-glycerol phosphate synthase / phosphoribosylanthranilate isomerase: trpF (ELK40_13025).
4) 1-(2-Carboxyphenylamino)-1-deoxy-D-ribulose 5-phosphate <=> Indoleglycerol phosphate. 1-(2-Carboxyphenylamino)-1-deoxy-D-ribulose 5-phosphate <=> Indoleglycerol phosphate + CO2 + H2O (R03508, EC 4.1.1.48). Catalysed by indole-3-glycerol phosphate synthase / phosphoribosylanthranilate isomerase: trpF.
5) Indoleglycerol phosphate <=> L-Tryptophan. L-Serine + Indoleglycerol phosphate <=> L-Tryptophan + D-Glyceraldehyde 3-phosphate + H2O (R02722, EC 4.2.1.20). Catalysed by tryptophan synthase alpha chain: ELK40_13035; tryptophan synthase beta chain: trpB (ELK40_13030).

Reaction sequence 31
1) L-Glutamine <=> Carbamoyl phosphate. 2 ATP + L-Glutamine + HCO3- + H2O <=> 2 ADP + Orthophosphate + L-Glutamate + Carbamoyl phosphate (R00575, EC 6.3.5.5). Catalysed by carbamoyl-phosphate synthase large subunit: ELK40_04070; carbamoyl-phosphate synthase small subunit: ELK40_04065.
2) Carbamoyl phosphate <=> N-Carbamoyl-L-aspartate. Carbamoyl phosphate + L-Aspartate <=> Orthophosphate + N-Carbamoyl-L-aspartate (R01397, EC 2.1.3.2). Catalysed by aspartate carbamoyltransferase catalytic subunit: pyrB (ELK40_03160); aspartate carbamoyltransferase regulatory subunit: pyrI (ELK40_03155).
3) N-Carbamoyl-L-aspartate <=> (S)-Dihydroorotate. (S)-Dihydroorotate + H2O <=> N-Carbamoyl-L-aspartate (R01993, EC 3.5.2.3). Catalysed by dihydroorotase: ELK40_03090, ELK40_08780.
4) (S)-Dihydroorotate <=> Orotate. (S)-Dihydroorotate + Quinone <=> Orotate + Hydroquinone (R01868, EC 1.3.5.2). Catalysed by dihydroorotate dehydrogenase: ELK40_08140.
5) Orotate + 5-Phospho-alpha-D-ribose 1-diphosphate <=> Orotidine 5'-phosphate. Orotidine 5'-phosphate + Diphosphate <=> Orotate + 5-Phospho-alpha-D-ribose 1-diphosphate (R01870, EC 2.4.2.10). Catalysed by orotate phosphoribosyltransferase: ELK40_01255.
6) Orotidine 5'-phosphate <=> UMP. Orotidine 5'-phosphate <=> UMP + CO2 (R00965, EC 4.1.1.23). Catalysed by orotidine-5'-phosphate decarboxylase: ELK40_12930.

Reaction sequence 32
1) Acetyl-CoA + Oxaloacetate <=> Citrate. Reaction R00351 (ELK40_06915), as in step 1 of reaction sequence 4.
2) Citrate <=> cis-Aconitate. Reaction R01325 (acnA, acnB), as in step 2 of reaction sequence 4.
3) cis-Aconitate <=> Isocitrate. Reaction R01900 (acnA, acnB), as in step 2 of reaction sequence 4.
4) Isocitrate <=> Glyoxylate. Isocitrate <=> Succinate + Glyoxylate (R00479, EC 4.1.3.1). Catalysed by isocitrate/methylisocitrate lyase: aceA (ELK40_01925).
5) Acetyl-CoA + Glyoxylate <=> (S)-Malate. (S)-Malate + CoA <=> Acetyl-CoA + H2O + Glyoxylate (R00472, EC 2.3.3.9). Catalysed by malate synthase: ELK40_01920.
6) (S)-Malate <=> Oxaloacetate. Reaction R00342 (ELK40_20295), as in step 10 of reaction sequence 4.

Reaction sequence 33
1) UDP-glucose <=> UDP-glucuronate. UDP-glucose + H2O + 2 NAD+ <=> UDP-glucuronate + 2 NADH + 2 H+ (R00286, EC 1.1.1.22). Catalysed by UDPglucose 6-dehydrogenase: ELK40_14835.
2) UDP-glucuronate <=> UDP-L-Ara4O. UDP-glucuronate + NAD+ <=> UDP-L-Ara4O + CO2 + NADH + H+ (R07658, EC 1.1.1.305). Catalysed by UDP-4-amino-4-deoxy-L-arabinose formyltransferase / UDP-glucuronic acid dehydrogenase (UDP-4-keto-hexauronic acid decarboxylating): arnA (ELK40_21280).
3) UDP-L-Ara4O <=> UDP-L-Ara4N. UDP-L-Ara4O + L-Glutamate <=> UDP-L-Ara4N + 2-Oxoglutarate (R07659, EC 2.6.1.87). Catalysed by UDP-4-amino-4-deoxy-L-arabinose-oxoglutarate aminotransferase: ELK40_21290.
4) UDP-L-Ara4N <=> UDP-L-Ara4FN. 10-Formyltetrahydrofolate + UDP-L-Ara4N <=> Tetrahydrofolate + UDP-L-Ara4FN (R07660, EC 2.1.2.13). Catalysed by UDP-4-amino-4-deoxy-L-arabinose formyltransferase / UDP-glucuronic acid dehydrogenase (UDP-4-keto-hexauronic acid decarboxylating): arnA.
5) UDP-L-Ara4FN <=> Undecaprenyl phosphate alpha-L-Ara4FN. UDP-L-Ara4FN + di-trans,poly-cis-Undecaprenyl phosphate <=> Undecaprenyl phosphate alpha-L-Ara4FN + UDP (R07661, EC 2.4.2.53). Catalysed by undecaprenyl-phosphate 4-deoxy-4-formamido-L-arabinose transferase: ELK40_21285.
6) Undecaprenyl phosphate alpha-L-Ara4FN <=> Undecaprenyl phosphate alpha-L-Ara4N. Undecaprenyl phosphate alpha-L-Ara4FN + H2O <=> Undecaprenyl phosphate alpha-L-Ara4N + Formate (R07662, EC 3.5.1.-). Catalysed by undecaprenyl phosphate-alpha-L-ara4FN deformylase: ELK40_21275.

Reaction sequence 34
1) D-Glucose 1-phosphate <=> ADP-glucose. ATP + D-Glucose 1-phosphate <=> Diphosphate + ADP-glucose (R00948, EC 2.7.7.27). Catalysed by glucose-1-phosphate adenylyltransferase: glgC (ELK40_21115).
2) ADP-glucose <=> Amylose. ADP-glucose + Amylose <=> ADP + Amylose (R02421, EC 2.4.1.21). Catalysed by starch synthase: glgA (ELK40_21110).
3) Amylose <=> Starch (R02110, EC 2.4.1.18). Catalysed by 1,4-alpha-glucan branching enzyme: glgB (ELK40_21125).
4) Starch <=> Maltodextrin. Starch + n H2O <=> (n+1) Maltodextrin (R11261, EC 3.2.1.68). Catalysed by isoamylase: glgX (ELK40_11555).
5) Maltodextrin <=> 1-alpha-D-[(1->4)-alpha-D-Glucosyl](n-1)-alpha-D-glucopyranoside (R01824, EC 5.4.99.15). Catalysed by (1->4)-alpha-D-glucan 1-alpha-D-glucosylmutase: treY (ELK40_11560).
6) 1-alpha-D-[(1->4)-alpha-D-Glucosyl](n-1)-alpha-D-glucopyranoside <=> alpha,alpha-Trehalose. 1-alpha-D-[(1->4)-alpha-D-Glucosyl](n-1)-alpha-D-glucopyranoside + H2O <=> alpha,alpha-Trehalose + Maltodextrin (R11256, EC 3.2.1.141). Catalysed by maltooligosyltrehalose trehalohydrolase: treZ (ELK40_11565).

Reaction sequence 35
1) UDP <=> dUDP. Reaction R02018 (ELK40_15710, nrdE, ELK40_15715, nrdF), as in step 7 of reaction sequence 22.
2) dUDP <=> dUTP. Reaction R02331 (ELK40_16875), as in step 8 of reaction sequence 22.
3) dUTP <=> dUMP. dUTP + H2O <=> dUMP + Diphosphate (R02100, EC 3.6.1.23). Catalysed by dUTP diphosphatase: ELK40_01265.
4) dUMP <=> dTMP. dUMP + 5,10-Methylenetetrahydrofolate <=> Dihydrofolate + dTMP (R02101, EC 2.1.1.45). Catalysed by thymidylate synthase: ELK40_18570.
5) dTMP <=> dTDP. ATP + dTMP <=> ADP + dTDP (R02094, EC 2.7.4.9). Catalysed by dTMP kinase: ELK40_08970.
6) dTDP <=> dTTP. ATP + dTDP <=> ADP + dTTP (R02093, EC 2.7.4.6). Catalysed by nucleoside-diphosphate kinase: ELK40_16875.

Reaction sequence 36
1) L-Glutamate <=> N-Acetyl-L-glutamate. Acetyl-CoA + L-Glutamate <=> CoA + N-Acetyl-L-glutamate (R00259, EC 2.3.1.1). Catalysed by amino-acid N-acetyltransferase: ELK40_18525.
2) N-Acetyl-L-glutamate <=> N-Acetyl-L-glutamate 5-phosphate. ATP + N-Acetyl-L-glutamate <=> ADP + N-Acetyl-L-glutamate 5-phosphate (R02649, EC 2.7.2.8). Catalysed by acetylglutamate kinase: argB (ELK40_22060).
3) N-Acetyl-L-glutamate 5-phosphate <=> N-Acetyl-L-glutamate 5-semialdehyde. N-Acetyl-L-glutamate 5-semialdehyde + Orthophosphate + NADP+ <=> N-Acetyl-L-glutamate 5-phosphate + NADPH + H+ (R03443, EC 1.2.1.38). Catalysed by N-acetyl-gamma-glutamyl-phosphate reductase: ELK40_22055.
4) N-Acetyl-L-glutamate 5-semialdehyde <=> N-Acetylornithine. N-Acetylornithine + 2-Oxoglutarate <=> N-Acetyl-L-glutamate 5-semialdehyde + L-Glutamate (R02283, EC 2.6.1.11). Catalysed by acetylornithine/N-succinyldiaminopimelate aminotransferase: ELK40_20855.
5) N-Acetylornithine <=> L-Ornithine. N-Acetylornithine + H2O <=> Acetate + L-Ornithine (R00669, EC 3.5.1.16). Catalysed by acetylornithine deacetylase: ELK40_22050.

Reaction sequence 37
1) IMP <=> Xanthosine 5'-phosphate. IMP + NAD+ + H2O <=> Xanthosine 5'-phosphate + NADH + H+ (R01130, EC 1.1.1.205). Catalysed by IMP dehydrogenase: guaB (ELK40_16810).
2) Xanthosine 5'-phosphate <=> GMP. ATP + Xanthosine 5'-phosphate + Ammonia <=> AMP + Diphosphate + GMP (R01230, EC 6.3.5.2). Catalysed by GMP synthase (glutamine-hydrolysing): ELK40_15290, ELK40_16805. Alternatively: ATP + Xanthosine 5'-phosphate + L-Glutamine + H2O <=> AMP + Diphosphate + GMP + L-Glutamate (R01231, EC 6.3.5.2). Catalysed by GMP synthase (glutamine-hydrolysing): ELK40_15290, ELK40_16805.
3) GMP <=> GDP. ATP + GMP <=> ADP + GDP (R00332, EC 2.7.4.8). Catalysed by guanylate kinase: ELK40_01145.
4) GDP <=> GTP. ATP + GDP <=> ADP + GTP (R00330, EC 2.7.4.6). Catalysed by nucleoside-diphosphate kinase: ELK40_16875.

Reaction sequence 38
1) UMP <=> UDP. ATP + UMP <=> ADP + UDP (R00158, EC 2.7.4.22). Catalysed by uridylate kinase: ELK40_04670.
2) UDP <=> UTP. ATP + UDP <=> ADP + UTP (R00156, EC 2.7.4.6). Catalysed by nucleoside-diphosphate kinase: ELK40_16875.
3) UTP <=> CTP. ATP + UTP + Ammonia <=> ADP + Orthophosphate + CTP (R00571, EC 6.3.4.2). Catalysed by CTP synthase: pyrG (ELK40_18370). Alternatively: ATP + UTP + L-Glutamine + H2O <=> ADP + Orthophosphate + CTP + L-Glutamate (R00573, EC 6.3.4.2). Catalysed by CTP synthase: pyrG.
4) CTP <=> CDP. ATP + CDP <=> ADP + CTP (R00570, EC 2.7.4.6). Catalysed by nucleoside-diphosphate kinase: ELK40_16875.

Reaction sequence 39
1) Putrescine <=> gamma-L-Glutamylputrescine. ATP + L-Glutamate + Putrescine <=> ADP + Orthophosphate + gamma-L-Glutamylputrescine (R07414, EC 6.3.1.11). Catalysed by gamma-glutamylputrescine synthase: ELK40_10335, ELK40_15315.
2) gamma-L-Glutamylputrescine <=> gamma-Glutamyl-gamma-aminobutyraldehyde. gamma-L-Glutamylputrescine + H2O + Oxygen <=> gamma-Glutamyl-gamma-aminobutyraldehyde + Ammonia + Hydrogen peroxide (R07415, EC 1.4.3.-). Catalysed by gamma-glutamylputrescine oxidase: ELK40_10315.
3) gamma-Glutamyl-gamma-aminobutyraldehyde <=> 4-(L-gamma-Glutamylamino)butanoate. gamma-Glutamyl-gamma-aminobutyraldehyde + NAD+ + H2O <=> 4-(L-gamma-Glutamylamino)butanoate + NADH + H+ (R07417, EC 1.2.1.99). Catalysed by 4-(gamma-glutamylamino)butanal dehydrogenase: puuC (ELK40_10320). Alternatively: gamma-Glutamyl-gamma-aminobutyraldehyde + NADP+ + H2O <=> 4-(L-gamma-Glutamylamino)butanoate + NADPH + H+ (R07418, EC 1.2.1.99). Catalysed by 4-(gamma-glutamylamino)butanal dehydrogenase: puuC.
4) 4-(L-gamma-Glutamylamino)butanoate <=> 4-Aminobutanoate. 4-(L-gamma-Glutamylamino)butanoate + H2O <=> 4-Aminobutanoate + L-Glutamate (R07419, EC 3.5.1.94). Catalysed by gamma-glutamyl-gamma-aminobutyrate hydrolase: ELK40_10330.

Reaction sequence 40
1) D-Glucuronate <=> D-Fructuronate (R01482, EC 5.3.1.12). Catalysed by glucuronate isomerase: ELK40_19730.
2) D-Fructuronate <=> D-Mannonate. D-Mannonate + NAD+ <=> D-Fructuronate + NADH + H+ (R02454, EC 1.1.1.57). Catalysed by fructuronate reductase: ELK40_10540.
3) D-Mannonate <=> 2-Dehydro-3-deoxy-D-gluconate. D-Mannonate <=> 2-Dehydro-3-deoxy-D-gluconate + H2O (R05606, EC 4.2.1.8). Catalysed by mannonate dehydratase: uxuA (ELK40_15530); mannonate dehydratase: ELK40_10525.
4) 2-Dehydro-3-deoxy-D-gluconate <=> 2-Dehydro-3-deoxy-6-phospho-D-gluconate. ATP + 2-Dehydro-3-deoxy-D-gluconate <=> ADP + 2-Dehydro-3-deoxy-6-phospho-D-gluconate (R01541, EC 2.7.1.45). Catalysed by 2-dehydro-3-deoxygluconokinase: ELK40_01655, ELK40_21450.
5) 2-Dehydro-3-deoxy-6-phospho-D-gluconate <=> Pyruvate + D-Glyceraldehyde 3-phosphate. 2-Dehydro-3-deoxy-6-phospho-D-gluconate <=> D-Glyceraldehyde 3-phosphate + Pyruvate (R05605, EC 4.1.2.14). Catalysed by 2-dehydro-3-deoxyphosphogluconate aldolase / (4S)-4-hydroxy-2-oxoglutarate aldolase: ELK40_13940.

Reaction sequence 41
1) Sedoheptulose 7-phosphate <=> D-glycero-beta-D-manno-Heptose 7-phosphate (R05645, EC 5.3.1.28). Catalysed by D-sedoheptulose 7-phosphate isomerase: ELK40_04950.
2) D-glycero-beta-D-manno-Heptose 7-phosphate <=> D-glycero-beta-D-manno-Heptose 1,7-bisphosphate. ATP + D-glycero-beta-D-manno-Heptose 7-phosphate <=> ADP + D-glycero-beta-D-manno-Heptose 1,7-bisphosphate (R05646, EC 2.7.1.167). Catalysed by D-beta-D-heptose 7-phosphate kinase / D-beta-D-heptose 1-phosphate adenosyltransferase: hldE (ELK40_19445).
3) D-glycero-beta-D-manno-Heptose 1,7-bisphosphate <=> D-glycero-beta-D-manno-Heptose 1-phosphate. D-glycero-beta-D-manno-Heptose 1,7-bisphosphate + H2O <=> D-glycero-beta-D-manno-Heptose 1-phosphate + Orthophosphate (R05647, EC 3.1.3.82). Catalysed by D-glycero-D-manno-heptose 1,7-bisphosphate phosphatase: ELK40_04815.
4) D-glycero-beta-D-manno-Heptose 1-phosphate <=> ADP-D-glycero-beta-D-manno-heptose. ATP + D-glycero-beta-D-manno-Heptose 1-phosphate <=> Diphosphate + ADP-D-glycero-beta-D-manno-heptose (R05644, EC 2.7.7.70). Catalysed by D-beta-D-heptose 7-phosphate kinase / D-beta-D-heptose 1-phosphate adenosyltransferase: hldE.
5) ADP-D-glycero-beta-D-manno-heptose <=> ADP-L-glycero-beta-D-manno-heptose (R05176, EC 5.1.3.20). Catalysed by ADP-L-glycero-D-manno-heptose 6-epimerase: ELK40_01360.

Reaction sequence 42
1) L-Aspartate <=> Iminoaspartate. L-Aspartate + Oxygen <=> Iminoaspartate + Hydrogen peroxide (R00481, EC 1.4.3.16). Catalysed by L-aspartate oxidase: ELK40_17130.
2) Iminoaspartate <=> Quinolinate. Quinolinate + 2 H2O + Orthophosphate <=> Iminoaspartate + Glycerone phosphate (R04292, EC 2.5.1.72). Catalysed by quinolinate synthase: nadA (ELK40_07040).
3) Quinolinate <=> Nicotinate D-ribonucleotide. Nicotinate D-ribonucleotide + Diphosphate + CO2 <=> Quinolinate + 5-Phospho-alpha-D-ribose 1-diphosphate (R03348, EC 2.4.2.19). Catalysed by nicotinate-nucleotide pyrophosphorylase (carboxylating): ELK40_04390.
4) Nicotinate D-ribonucleotide <=> Deamino-NAD+. ATP + Nicotinate D-ribonucleotide <=> Diphosphate + Deamino-NAD+ (R03005, EC 2.7.7.1, 2.7.7.18). Catalysed by nicotinate-nucleotide adenylyltransferase: ELK40_06640; HTH-type transcriptional regulator, transcriptional repressor of NAD biosynthesis genes: ELK40_02295, nadR (ELK40_03880).
5) Deamino-NAD+ <=> NAD+. ATP + Deamino-NAD+ + Ammonia <=> AMP + Diphosphate + NAD+ (R00189, EC 6.3.1.5). Catalysed by NAD+ synthase: ELK40_09405.

Reaction sequence 43
1) L-Valine <=> 3-Methyl-2-oxobutanoic acid. Reaction R01214 (ilvE), as in step 5 of reaction sequence 7.
2) 3-Methyl-2-oxobutanoic acid <=> 2-Dehydropantoate. 5,10-Methylenetetrahydrofolate + 3-Methyl-2-oxobutanoic acid + H2O <=> Tetrahydrofolate + 2-Dehydropantoate (R01226, EC 2.1.2.11). Catalysed by 3-methyl-2-oxobutanoate hydroxymethyltransferase: panB (ELK40_04530).
3) 2-Dehydropantoate <=> (R)-Pantoate. (R)-Pantoate + NADP+ <=> 2-Dehydropantoate + NADPH + H+ (R02472, EC 1.1.1.169). Catalysed by 2-dehydropantoate 2-reductase: ELK40_05490, ELK40_06155.
4) New starting compound: L-Aspartate <=> beta-Alanine. L-Aspartate <=> beta-Alanine + CO2 (R00489, EC 4.1.1.11). Catalysed by aspartate 1-decarboxylase: panD (ELK40_04520).
5) (R)-Pantoate + beta-Alanine <=> Pantothenate. ATP + (R)-Pantoate + beta-Alanine <=> AMP + Diphosphate + Pantothenate (R02473, EC 6.3.2.1). Catalysed by pantoate--beta-alanine ligase: ELK40_04525.

Reaction sequence 44
1) Pantothenate <=> D-4'-Phosphopantothenate. ATP + Pantothenate <=> ADP + D-4'-Phosphopantothenate (R03018, EC 2.7.1.33). Catalysed by type I pantothenate kinase: ELK40_01735.
2) D-4'-Phosphopantothenate <=> (R)-4'-Phosphopantothenoyl-L-cysteine. CTP + D-4'-Phosphopantothenate + L-Cysteine <=> CMP + Diphosphate + (R)-4'-Phosphopantothenoyl-L-cysteine (R04231, EC 6.3.2.5). Catalysed by phosphopantothenoylcysteine decarboxylase / phosphopantothenate---cysteine ligase: coaBC (ELK40_01270).
3) (R)-4'-Phosphopantothenoyl-L-cysteine <=> Pantetheine 4'-phosphate. (R)-4'-Phosphopantothenoyl-L-cysteine <=> Pantetheine 4'-phosphate + CO2 (R03269, EC 4.1.1.36). Catalysed by phosphopantothenoylcysteine decarboxylase / phosphopantothenate---cysteine ligase: coaBC.
4) Pantetheine 4'-phosphate <=> Dephospho-CoA. ATP + Pantetheine 4'-phosphate <=> Diphosphate + Dephospho-CoA (R03035, EC 2.7.7.3). Catalysed by pantetheine-phosphate adenylyltransferase: ELK40_01295.
5) Dephospho-CoA <=> CoA. ATP + Dephospho-CoA <=> ADP + CoA (R00130, EC 2.7.1.24). Catalysed by dephospho-CoA kinase: ELK40_04365.

Reaction sequence 45
1) Pimeloyl-[acyl-carrier protein] <=> 8-Amino-7-oxononanoate. Pimeloyl-[acyl-carrier protein] + L-Alanine <=> 8-Amino-7-oxononanoate + Acyl-carrier protein + CO2 (R10124, EC 2.3.1.47). Catalysed by 8-amino-7-oxononanoate synthase: bioF (ELK40_07175).
2) New starting compound: Pimeloyl-CoA <=> 8-Amino-7-oxononanoate. Pimeloyl-CoA + L-Alanine <=> 8-Amino-7-oxononanoate + CoA + CO2 (R03210, EC 2.3.1.47). Catalysed by 8-amino-7-oxononanoate synthase: bioF.
3) 8-Amino-7-oxononanoate <=> 7,8-Diaminononanoate. S-Adenosyl-L-methionine + 8-Amino-7-oxononanoate <=> S-Adenosyl-4-methylthio-2-oxobutanoate + 7,8-Diaminononanoate (R03231, EC 2.6.1.62). Catalysed by adenosylmethionine---8-amino-7-oxononanoate aminotransferase: ELK40_07165.
4) 7,8-Diaminononanoate <=> Dethiobiotin. ATP + 7,8-Diaminononanoate + CO2 <=> ADP + Orthophosphate + Dethiobiotin (R03182, EC 6.3.3.3). Catalysed by dethiobiotin synthetase: bioD (ELK40_07185), bioD (ELK40_10365).
5) Dethiobiotin <=> Biotin. Dethiobiotin + Sulfur donor + 2 S-Adenosyl-L-methionine + 2 e- + 2 H+ <=> Biotin + 2 L-Methionine + 2 5'-Deoxyadenosine (R01078, EC 2.8.1.6). Catalysed by biotin synthase: ELK40_07170.

Reaction sequence 46
1) 3,4-Dihydroxyphenylacetate <=> 2-Hydroxy-5-carboxymethylmuconate semialdehyde. 3,4-Dihydroxyphenylacetate + Oxygen <=> 2-Hydroxy-5-carboxymethylmuconate semialdehyde (R03303, EC 1.13.11.15). Catalysed by 3,4-dihydroxyphenylacetate 2,3-dioxygenase: hpaD (ELK40_03620).
2) 2-Hydroxy-5-carboxymethylmuconate semialdehyde <=> 5-Carboxymethyl-2-hydroxymuconate. 2-Hydroxy-5-carboxymethylmuconate semialdehyde + NAD+ + H2O <=> 5-Carboxymethyl-2-hydroxymuconate + NADH + H+ (R04418, EC 1.2.1.60). Catalysed by 5-carboxymethyl-2-hydroxymuconic-semialdehyde dehydrogenase: hpaE (ELK40_03625).
3) 5-Carboxymethyl-2-hydroxymuconate <=> 5-Carboxy-2-oxohept-3-enedioate (R04379, EC 5.3.3.10). Catalysed by 5-carboxymethyl-2-hydroxymuconate isomerase: ELK40_03615.
4) 5-Carboxy-2-oxohept-3-enedioate <=> 2-Hydroxyhepta-2,4-dienedioate. 5-Carboxy-2-oxohept-3-enedioate <=> 2-Hydroxyhepta-2,4-dienedioate + CO2 (R04380, EC 4.1.1.68). Catalysed by 5-oxopent-3-ene-1,2,5-tricarboxylate decarboxylase / 2-hydroxyhepta-2,4-diene-1,7-dioate isomerase: ELK40_03630.
5) 2-Hydroxyhepta-2,4-dienedioate <=> 2-Oxohept-3-enedioate. 2-Oxohept-3-enedioate <=> 2-Hydroxyhepta-2,4-dienedioate (R04134, EC 5.3.3.-). Catalysed by 5-oxopent-3-ene-1,2,5-tricarboxylate decarboxylase / 2-hydroxyhepta-2,4-diene-1,7-dioate isomerase: ELK40_03630.

Reaction sequence 47
1) D-Galacturonate <=> D-Tagaturonate (R01983, EC 5.3.1.12). Catalysed by glucuronate isomerase: ELK40_19730.
2) D-Tagaturonate <=> D-Altronate. D-Altronate + NAD+ <=> D-Tagaturonate + NADH + H+ (R02555, EC 1.1.1.58). Catalysed by tagaturonate reductase: ELK40_11375.
3) D-Altronate <=> 2-Dehydro-3-deoxy-D-gluconate. D-Altronate <=> 2-Dehydro-3-deoxy-D-gluconate + H2O (R01540, EC 4.2.1.7). Catalysed by altronate hydrolase: ELK40_19725.
4) 2-Dehydro-3-deoxy-D-gluconate <=> 2-Dehydro-3-deoxy-6-phospho-D-gluconate. Reaction R01541 (ELK40_01655, ELK40_21450), as in step 4 of reaction sequence 40.
5) 2-Dehydro-3-deoxy-6-phospho-D-gluconate <=> Pyruvate + D-Glyceraldehyde 3-phosphate. Reaction R05605 (ELK40_13940), as in step 5 of reaction sequence 40.

Reaction sequence 48
1) L-Arginine <=> N2-Succinyl-L-arginine. Succinyl-CoA + L-Arginine <=> CoA + N2-Succinyl-L-arginine (R00832, EC 2.3.1.109). Catalysed by arginine N-succinyltransferase: ELK40_09370.
2) N2-Succinyl-L-arginine <=> N2-Succinyl-L-ornithine. N2-Succinyl-L-arginine + 2 H2O <=> N2-Succinyl-L-ornithine + CO2 + 2 Ammonia (R04189, EC 3.5.3.23). Catalysed by succinylarginine dihydrolase: astB (ELK40_09380).
3) N2-Succinyl-L-ornithine <=> N-Succinyl-L-glutamate 5-semialdehyde. N2-Succinyl-L-ornithine + 2-Oxoglutarate <=> N-Succinyl-L-glutamate 5-semialdehyde + L-Glutamate (R04217, EC 2.6.1.81). Catalysed by succinylornithine aminotransferase: ELK40_09365.
4) N-Succinyl-L-glutamate 5-semialdehyde <=> N-Succinyl-L-glutamate. N-Succinyl-L-glutamate 5-semialdehyde + NAD+ + H2O <=> N-Succinyl-L-glutamate + NADH + H+ (R05049, EC 1.2.1.71). Catalysed by succinylglutamic semialdehyde dehydrogenase: astD (ELK40_09375).
5) N-Succinyl-L-glutamate <=> L-Glutamate. N-Succinyl-L-glutamate + H2O <=> L-Glutamate + Succinate (R00411, EC 3.5.1.96). Catalysed by succinylglutamate desuccinylase: astE (ELK40_09385).

Reaction sequence 49
1) GTP <=> (8S)-3',8-Cyclo-7,8-dihydroguanosine 5'-triphosphate. GTP + S-Adenosyl-L-methionine + Reduced acceptor <=> (8S)-3',8-Cyclo-7,8-dihydroguanosine 5'-triphosphate + 5'-Deoxyadenosine + L-Methionine + Acceptor (R09394, EC 4.1.99.22). Catalysed by GTP 3',8-cyclase: moaA (ELK40_07205).
2) (8S)-3',8-Cyclo-7,8-dihydroguanosine 5'-triphosphate <=> Precursor Z. (8S)-3',8-Cyclo-7,8-dihydroguanosine 5'-triphosphate + H2O <=> Precursor Z + Diphosphate (R11372, EC 4.6.1.17). Catalysed by cyclic pyranopterin monophosphate synthase: moaC (ELK40_07215).
3) Precursor Z <=> Molybdopterin. Precursor Z + 2 Thiocarboxy-[sulfur-carrier protein] <=> Molybdopterin + 2 Sulfur-carrier protein (R09395, EC 2.8.1.12). Catalysed by molybdopterin synthase catalytic subunit: moaE (ELK40_07225).
4) Molybdopterin <=> Adenylated molybdopterin. ATP + Molybdopterin <=> Diphosphate + Adenylated molybdopterin (R09726, EC 2.7.7.75). Catalysed by molybdopterin adenylyltransferase: moaB (ELK40_07210); molybdopterin adenylyltransferase: ELK40_03985.
5) Adenylated molybdopterin <=> Molybdoenzyme molybdenum cofactor. Adenylated molybdopterin + Molybdate <=> Molybdoenzyme molybdenum cofactor + AMP + H2O (R09735, EC 2.10.1.1). Catalysed by molybdopterin molybdotransferase: ELK40_07490.

Reaction sequence 50
1) Uracil <=> (Z)-3-Ureidoacrylate peracid. Uracil + Reduced FMN + Oxygen <=> (Z)-3-Ureidoacrylate peracid + FMN (R09936, EC 1.14.99.46). Catalysed by pyrimidine oxygenase: rutA (ELK40_08555); flavin reductase: rutF (ELK40_08530).
2) (Z)-3-Ureidoacrylate peracid <=> (Z)-3-Peroxyaminoacrylate. (Z)-3-Ureidoacrylate peracid + H2O <=> (Z)-3-Peroxyaminoacrylate + Carbamate (R09947, EC 3.5.1.110). Catalysed by ureidoacrylate peracid hydrolase: rutB (ELK40_08550).
3) (Z)-3-Peroxyaminoacrylate <=> Aminoacrylate (R09982). Catalysed by aminoacrylate peracid reductase: rutC (ELK40_08545).
4) Aminoacrylate <=> 3-Oxopropanoate. Aminoacrylate + H2O <=> 3-Oxopropanoate + Ammonia (R09983, EC 3.5.1.-). Catalysed by aminoacrylate hydrolase: rutD (ELK40_08540).
5) 3-Oxopropanoate <=> 3-Hydroxypropanoate. 3-Hydroxypropanoate + NADP+ <=> 3-Oxopropanoate + NADPH + H+ (R09289, EC 1.1.1.-). Catalysed by 3-hydroxypropanoate dehydrogenase: ELK40_08535; 3-hydroxy acid dehydrogenase / malonic semialdehyde reductase: ydfG (ELK40_10560).

Reaction sequence 51
1) IMP <=> N6-(1,2-Dicarboxyethyl)-AMP. GTP + IMP + L-Aspartate <=> GDP + Orthophosphate + N6-(1,2-Dicarboxyethyl)-AMP (R01135, EC 6.3.4.4). Catalysed by adenylosuccinate synthase: ELK40_02830.
2) N6-(1,2-Dicarboxyethyl)-AMP <=> AMP. N6-(1,2-Dicarboxyethyl)-AMP <=> Fumarate + AMP (R01083, EC 4.3.2.2). Catalysed by adenylosuccinate lyase: ELK40_09130.
3) AMP <=> ADP. ATP + AMP <=> 2 ADP (R00127, EC 2.7.4.3). Catalysed by adenylate kinase: ELK40_05820.
4) ADP <=> ATP. ATP + NDP <=> ADP + Nucleoside triphosphate (R00331, EC 2.7.4.6). Catalysed by nucleoside-diphosphate kinase: ELK40_16875.

Reaction sequence 52
1) L-Arginine <=> Agmatine. L-Arginine <=> Agmatine + CO2 (R00566, EC 4.1.1.19). Catalysed by arginine decarboxylase: speA (ELK40_18975).
2) Agmatine <=> Putrescine. Agmatine + H2O <=> Putrescine + Urea (R01157, EC 3.5.3.11). Catalysed by agmatinase: speB (ELK40_18970).
3) New starting compound: S-Adenosyl-L-methionine <=> S-Adenosylmethioninamine. Reaction R00178 (ELK40_04465), as in step 2 of reaction sequence 8.
4) S-Adenosylmethioninamine + Putrescine <=> Spermidine. Reaction R01920 (ELK40_04470), as in step 3 of reaction sequence 8.

Reaction sequence 53
1) D-Ribulose 5-phosphate <=> D-Arabinose 5-phosphate. D-Arabinose 5-phosphate <=> D-Ribulose 5-phosphate (R01530, EC 5.3.1.13). Catalysed by arabinose-5-phosphate isomerase: kdsD (ELK40_20120).
2) D-Arabinose 5-phosphate <=> 3-Deoxy-D-manno-octulosonate 8-phosphate. 3-Deoxy-D-manno-octulosonate 8-phosphate + Orthophosphate <=> Phosphoenolpyruvate + D-Arabinose 5-phosphate + H2O (R03254, EC 2.5.1.55). Catalysed by 2-dehydro-3-deoxyphosphooctonate aldolase (KDO 8-P synthase): kdsA (ELK40_13315).
3) 3-Deoxy-D-manno-octulosonate 8-phosphate <=> 3-Deoxy-D-manno-octulosonate. 3-Deoxy-D-manno-octulosonate 8-phosphate + H2O <=> 3-Deoxy-D-manno-octulosonate + Orthophosphate (R03350, EC 3.1.3.45). Catalysed by 3-deoxy-D-manno-octulosonate 8-phosphate phosphatase (KDO 8-P phosphatase): kdsC (ELK40_20125).
4) 3-Deoxy-D-manno-octulosonate <=> CMP-3-deoxy-D-manno-octulosonate. CTP + 3-Deoxy-D-manno-octulosonate <=> Diphosphate + CMP-3-deoxy-D-manno-octulosonate (R03351, EC 2.7.7.38). Catalysed by 3-deoxy-manno-octulosonate cytidylyltransferase (CMP-KDO synthetase): ELK40_08040.

Reaction sequence 54
1) L-Histidine <=> Urocanate. L-Histidine <=> Urocanate + Ammonia (R01168, EC 4.3.1.3). Catalysed by histidine ammonia-lyase: hutH (ELK40_07155).

The pathway described above: Metabolic pathways - Enterobacter sp. N18-03635
KEGG pathway enb01100
